Transport in Homo sapiens
Subsystem of OVCAR_4_Zielinski_2017_core (PhysiCelldFBA/dfba_sbml_models), a genome-scale metabolic model of Homo sapiens. It holds 7 reactions and 16 genes.
The model file names no subsystems; reactions are grouped by the subsystem or pathway that their identifiers have in BiGG, VMH, KEGG or MetaCyc, so a group may be only a fragment of its pathway.

1. glucose transport (uniport)
   D-Glucose [extracellular space] ⇌ D-Glucose [cytosol]
   Genes: SLC2A7 or SLC2A8 or SLC2A9 or SLC2A9 or SLC2A10 or SLC2A11 or SLC2A12 or SLC2A2 or SLC2A1 or SLC2A3 or SLC2A4 or SLC2A6 or SLC2A14

2. ornithine transport via diffusion (extracellular to cytosol)
   Ornithine [extracellular space] ⇌ Ornithine [cytosol]
   Genes: SLC7A1 or SLC7A2 or SLC7A3

3. r0838
   Ammonium [cytosol] ⇌ Ammonium [mitochondrion]
   Genes: HIBCH

4. MAL Lte
   L-Malate [extracellular space] ⇌ L-Malate [cytosol]

5. 2AOBUTtm
   L-2-Amino-3-oxobutanoate [cytosol] ⇌ L-2-Amino-3-oxobutanoate [mitochondrion]

6. Kt
   potassium [cytosol] → potassium [extracellular space]

7. R1coa_hs_ter
   R group 1 Coenzyme A homo sapiens [cytosol] ⇌ R group 1 Coenzyme A homo sapiens [endoplasmic reticulum]